Biotin metabolism in an organism or community that the file does not name
Subsystem of Oleispira_sp_MAG_04_testmultiplegenomes (TheMEMOLab/SalmonMicrobialGenomeAtlas_SMGA), a genome-scale metabolic model of an organism or community that the file does not name. It holds 6 reactions and 5 genes.

1. 8-amino-7-oxononanoate synthase (AOXSr), EC 2.3.1.47
   L-alanine + proton + Pimeloyl-CoA <=> 8-Amino-7-oxononanoate + Carbon dioxide + Coenzyme A  (cytosol)
   Genes: Oleispira_sp._MAG_04__testmultiplegenomes.RAST.CDS.3443

2. adenosylmethionine-8-amino-7-oxononanoate transaminase (AMAOTr), EC 2.6.1.62
   8-Amino-7-oxononanoate + S-Adenosyl-L-methionine <=> S-Adenosyl-4-methylthio-2-oxobutanoate + 7,8-Diaminononanoate  (cytosol)
   Genes: Oleispira_sp._MAG_04__testmultiplegenomes.RAST.CDS.3444

3. dethiobiotin synthase (DBTS), EC 6.3.3.3
   ATP + Carbon dioxide + 7,8-Diaminononanoate => ADP + Dethiobiotin + 3 proton + hydrogenphosphate  (cytosol)
   Genes: Oleispira_sp._MAG_04__testmultiplegenomes.RAST.CDS.3440

4. biotin-[acetyl-CoA-carboxylase] ligase, irreversible (BACCLi)
   Biotinyl-5-AMP + Diphosphate => ATP + Biotin + proton  (cytosol)
   Genes: Oleispira_sp._MAG_04__testmultiplegenomes.RAST.CDS.220

5. Holocarboxylase Synthestase (Biotin Protein Ligase) (BTNPL)
   Apocarboxylase (Lys residue) + Biotinyl-5-AMP => AMP + Holocarboxylase (biotin covalent bound to Lys residue of apoC) + proton  (cytosol)
   Genes: Oleispira_sp._MAG_04__testmultiplegenomes.RAST.CDS.220

6. biotin-carboxyl-carrier-protein:carbon-dioxide ligase (ADP-forming) (BTNCLi)
   Holocarboxylase (biotin covalent bound to Lys residue of apoC) + ATP + Bicarbonate => ADP + Carboxybiotin-carboxyl-carrier protein + proton + hydrogenphosphate  (cytosol)
   Genes: Oleispira_sp._MAG_04__testmultiplegenomes.RAST.CDS.220 and Oleispira_sp._MAG_04__testmultiplegenomes.RAST.CDS.706 and Oleispira_sp._MAG_04__testmultiplegenomes.RAST.CDS.706

Genes: Oleispira_sp._MAG_04__testmultiplegenomes.RAST.CDS.3444, Oleispira_sp._MAG_04__testmultiplegenomes.RAST.CDS.3443, Oleispira_sp._MAG_04__testmultiplegenomes.RAST.CDS.220, Oleispira_sp._MAG_04__testmultiplegenomes.RAST.CDS.706, Oleispira_sp._MAG_04__testmultiplegenomes.RAST.CDS.3440